Glyoxylate and dicarboxylate metabolism in Lacticaseibacillus rhamnosus
Subsystem of Lactobacillus rhamnosus strain Lrh28 (Tjmoutinho/Lactobacillus), a genome-scale metabolic model of Lacticaseibacillus rhamnosus. It holds 8 reactions and 8 genes.
The model file names no subsystems; reactions are grouped by the subsystem or pathway that their identifiers have in BiGG, VMH, KEGG or MetaCyc, so a group may be only a fragment of its pathway.

1. (R)-Glycerate:NAD+ oxidoreductase (rxn01280_c), EC 1.1.1.60
   NAD + Glycerate <-> NADH + H+ + Tartronate semialdehyde  (cytosol)
   Genes: 47715_._158_._peg_._1004 or 47715_._158_._peg_._1004

2. (R)-Glycerate:NADP+ oxidoreductase (rxn01281_c), EC 1.1.1.60
   NADP + Glycerate <-> NADPH + H+ + Tartronate semialdehyde  (cytosol)
   Genes: 47715_._158_._peg_._1004 or 47715_._158_._peg_._1004

3. glycine synthase (rxn00908_c), EC 1.4.4.2, 1.8.1.4, 2.1.2.10
   NAD + Glycine + Tetrahydrofolate <-> NADH + CO2 + NH3 + 5-10-Methylenetetrahydrofolate  (cytosol)
   Genes: 47715_._158_._peg_._599

4. 4-hydroxy-2-oxoglutarate glyoxylate-lyase (pyruvate-forming) (rxn00328_c), EC 4.1.3.16, 4.1.3.42
   4-Hydroxy-2-oxoglutarate <-> Pyruvate + Glyoxalate  (cytosol)
   Genes: ((47715_._158_._peg_._1955 or 47715_._158_._peg_._1963) and 47715_._158_._peg_._1963) or 47715_._158_._peg_._1963

5. Glycolate:NADP+ oxidoreductase (rxn00324_c), EC 1.1.1.26, 1.1.1.79
   NADP + Glycolate <-> NADPH + Glyoxalate + H+  (cytosol)
   Genes: 47715_._158_._peg_._943 and 47715_._158_._peg_._943

6. Glycolate:NAD+ oxidoreductase (rxn00512_c), EC 1.1.1.26, 1.1.1.29, 1.1.99.14
   NAD + Glycolate <-> NADH + Glyoxalate + H+  (cytosol)
   Genes: (47715_._158_._peg_._943 and 47715_._158_._peg_._943) or 47715_._158_._peg_._943

7. 2-Phosphoglycolate phosphohydrolase (rxn00980_c), EC 3.1.3.18
   H2O + 2-Phosphoglycolate -> Phosphate + Glycolate  (cytosol)
   Genes: 47715_._158_._peg_._74

8. hydroxypyruvate carboxy-lyase (glycolaldehyde-forming) (rxn01014_c), EC 4.1.1.40
   H+ + Hydroxypyruvate <-> CO2 + Glycolaldehyde  (cytosol)
   Genes: 47715_._158_._peg_._1983 or 47715_._158_._peg_._1984